# Cardiolipin Biosynthesis CL(11:0/i-21:0/24:0/24:0) (SMP0188874)

Organism: Homo sapiens
Category: Metabolite Pathway / Metabolic

## Description
Cardiolipin (CL) is an important component of the inner mitochondrial membrane where it constitutes about 20% of the total lipid composition. It is essential for the optimal function of numerous enzymes that are involved in mitochondrial energy metabolism (Wikipedia). Cardiolipin biosynthesis occurs mainly in the mitochondria, but there also exists an alternative synthesis route for CDP-diacylglycerol that takes place in the endoplasmic reticulum. This second route may supplement this pathway. All membrane-localized enzymes are coloured dark green in the image. First, dihydroxyacetone phosphate (or glycerone phosphate) from glycolysis is used by the cytosolic enzyme glycerol-3-phosphate dehydrogenase [NAD(+)] to synthesize sn-glycerol 3-phosphate. Second, the mitochondrial outer membrane enzyme glycerol-3-phosphate acyltransferase esterifies an acyl-group to the sn-1 position of sn-glycerol 3-phosphate to form 1-acyl-sn-glycerol 3-phosphate (lysophosphatidic acid or LPA). Third, the enzyme 1-acyl-sn-glycerol-3-phosphate acyltransferase converts LPA into phosphatidic acid (PA or 1,2-diacyl-sn-glycerol 3-phosphate) by esterifying an acyl-group to the sn-2 position of the glycerol backbone. PA is then transferred to the inner mitochondrial membrane to continue cardiolipin synthesis. Fourth, magnesium-dependent phosphatidate cytidylyltransferase catalyzes the conversion of PA into CDP-diacylglycerol. Fifth, CDP-diacylglycerol--glycerol-3-phosphate 3-phosphatidyltransferase synthesizes phosphatidylglycerophosphate (PGP). Sixth, phosphatidylglycerophosphatase and protein-tyrosine phosphatase dephosphorylates PGP to form phosphatidylglycerol (PG). Last, cardiolipin synthase catalyzes the synthesis of cardiolipin by transferring a phosphatidyl group from a second CDP-diacylglycerol to PG. It requires a divalent metal cation cofactor.

## References
PMID 16678169, PMID 21173190, PMID 22409430, PMID 16460752, PMID 24549054, PMID 7772607, PMID 14702039, PMID 17974005